E. coli iJR904 (bioasp/meneco-pp): Cell Envelope Biosynthesis
Organism: an organism or community that the file does not name
105 reactions.
The model file names no subsystems; reactions are grouped by the subsystem or pathway that their identifiers have in BiGG, VMH, KEGG or MetaCyc, so a group may be only a fragment of its pathway.

1. 3-hydroxyacyl-[acyl-carrier-protein] dehydratase (n-C4:0), EC 4.2.1.58
   (3R)-3-Hydroxyacyl-[acyl-carrier protein] → H2O + But-2-enoyl-[acyl-carrier protein]  (cytosol)

2. 3-oxoacyl-[acyl-carrier-protein] reductase (n-C18:1), EC 1.1.1.100
   3-oxo-cis-vacc-11-enoyl-[acyl-carrier protein] + H+ + NADPH → NADP+ + (R)-3-hydroxy-cis-vacc-11-enoyl-[acyl-carrier protein]  (cytosol)

3. 3-oxoacyl-[acyl-carrier-protein] synthase (n-C6:0), EC 2.3.1.86
   Butyryl-ACP (n-C4:0ACP) + H+ + Malonyl-[acyl-carrier protein] → CO2 + ACP + 3-Oxohexanoyl-[acyl-carrier protein]  (cytosol)

4. 3-oxoacyl-[acyl-carrier-protein] reductase (n-C6:0), EC 1.1.1.100, 2.3.1.-, 2.3.1.85
   3-Oxohexanoyl-[acyl-carrier protein] + H+ + NADPH ⇌ NADP+ + (R)-3-Hydroxyhexanoyl-[acyl-carrier protein]  (cytosol)

5. Acyl-[acyl-carrier-protein] synthetase (n-C14:0), EC 6.2.1.20
   ACP + ATP C10H12N5O13P3 + Tetradecanoate (n-C14:0) → Diphosphate + Myristoyl-ACP (n-C14:0ACP) + AMP C10H12N5O7P  (cytosol)

6. 3-oxoacyl-[acyl-carrier-protein] synthase (n-C16:0), EC 2.3.1.86
   H+ + Malonyl-[acyl-carrier protein] + Myristoyl-ACP (n-C14:0ACP) → CO2 + ACP + 3-Oxohexadecanoyl-[acyl-carrier protein]  (cytosol)

7. Acyl-[acyl-carrier-protein] synthetase  (n-C14:1), EC 6.2.1.20
   ACP + ATP C10H12N5O13P3 + Tetradecenoate (n-C14:1) → Cis-tetradec-7-enoyl-[acyl-carrier protein] (n-C14:1) + Diphosphate + AMP C10H12N5O7P  (cytosol)

8. 3-oxoacyl-[acyl-carrier-protein] synthase (n-C16:1), EC 2.3.1.41
   H+ + Malonyl-[acyl-carrier protein] + Cis-tetradec-7-enoyl-[acyl-carrier protein] (n-C14:1) → CO2 + 3-oxo-cis-palm-9-eoyl-[acyl-carrier protein] + ACP  (cytosol)

9. 3-oxoacyl-[acyl-carrier-protein] reductase (n-C16:1), EC 1.1.1.100
   3-oxo-cis-palm-9-eoyl-[acyl-carrier protein] + H+ + NADPH → NADP+ + (R)-3-hydroxy-cis-palm-9-eoyl-[acyl-carrier protein]  (cytosol)

10. 3-hydroxyacyl-[acyl-carrier-protein] dehydratase (n-C16:1), EC 4.2.1.61
   (R)-3-hydroxy-cis-palm-9-eoyl-[acyl-carrier protein] → H2O + Trans-3-cis-9-palmitoleoyl-[acyl-carrier protein]  (cytosol)

11. Acyl-[acyl-carrier-protein] synthetase  (n-C16:0), EC 6.2.1.20
   ACP + ATP C10H12N5O13P3 + Hexadecanoate (n-C16:0) → Palmitoyl-ACP (n-C16:0ACP) + Diphosphate + AMP C10H12N5O7P  (cytosol)

12. 3-oxoacyl-[acyl-carrier-protein] synthase (n-C18:0), EC 2.3.1.41
   H+ + Malonyl-[acyl-carrier protein] + Palmitoyl-ACP (n-C16:0ACP) → CO2 + 3-Oxooctadecanoyl-[acyl-carrier protein] + ACP  (cytosol)

13. 3-oxoacyl-[acyl-carrier-protein] reductase (n-C18:0), EC 1.1.1.100
   3-Oxooctadecanoyl-[acyl-carrier protein] + H+ + NADPH ⇌ (R)-3-Hydroxyoctadecanoyl-[acyl-carrier protein] + NADP+  (cytosol)

14. 3-hydroxyacyl-[acyl-carrier-protein] dehydratase (n-C18:0), EC 2.3.1.-, 4.2.1.-, 4.2.1.61
   (R)-3-Hydroxyoctadecanoyl-[acyl-carrier protein] → Trans-octadec-2-enoyl-[acyl-carrier protein] + H2O  (cytosol)

15. Enoyl-[acyl-carrier-protein] reductase (NADH) (n-C18:0), EC 1.3.1.9
   H+ + NADH + Trans-octadec-2-enoyl-[acyl-carrier protein] → NAD+ + Octadecanoyl-ACP (n-C18:0ACP)  (cytosol)

16. Enoyl-[acyl-carrier-protein] reductase (NADPH) (n-C18:0), EC 1.3.1.10
   H+ + NADPH + Trans-octadec-2-enoyl-[acyl-carrier protein] → NADP+ + Octadecanoyl-ACP (n-C18:0ACP)  (cytosol)

17. Acyl-[acyl-carrier-protein] synthetase  (n-C18:0), EC 6.2.1.20
   ACP + ATP C10H12N5O13P3 + Octadecanoate (n-C18:0) → Diphosphate + AMP C10H12N5O7P + Octadecanoyl-ACP (n-C18:0ACP)  (cytosol)

18. Acyl-[acyl-carrier-protein] synthetase  (n-C12:0), EC 6.2.1.
   ACP + ATP C10H12N5O13P3 + Dodecanoate (n-C12:0) → Dodecanoyl-ACP (n-C12:0ACP) + Diphosphate + AMP C10H12N5O7P  (cytosol)

19. 3-oxoacyl-[acyl-carrier-protein] synthase (n-C14:0), EC 2.3.1.86
   Dodecanoyl-ACP (n-C12:0ACP) + H+ + Malonyl-[acyl-carrier protein] → CO2 + ACP + 3-Oxotetradecanoyl-[acyl-carrier protein]  (cytosol)

20. 3-oxoacyl-[acyl-carrier-protein] reductase (n-C14:0), EC 1.1.1.100, 2.3.1.-, 2.3.1.85
   3-Oxotetradecanoyl-[acyl-carrier protein] + H+ + NADPH ⇌ (R)-3-Hydroxytetradecanoyl-[acyl-carrier protein] + NADP+  (cytosol)

21. 3-hydroxyacyl-[acyl-carrier-protein] dehydratase (n-C14:0), EC 2.3.1.-, 2.3.1.85, 2.3.1.86
   (R)-3-Hydroxytetradecanoyl-[acyl-carrier protein] → Trans-Tetradec-2-enoyl-[acyl-carrier protein] + H2O  (cytosol)

22. Enoyl-[acyl-carrier-protein] reductase (NADH) (n-C14:0), EC 2.3.1.-
   H+ + NADH + Trans-Tetradec-2-enoyl-[acyl-carrier protein] → NAD+ + Myristoyl-ACP (n-C14:0ACP)  (cytosol)

23. Fatty-acyl-ACP hydrolase, EC 3.1.2.14
   H2O + Myristoyl-ACP (n-C14:0ACP) → H+ + Tetradecanoate (n-C14:0) + ACP  (cytosol)

24. Acyl-[acyl-carrier-protein] synthetase  (n-C10:0), EC 6.2.1.20
   ACP + ATP C10H12N5O13P3 + Decanoate (n-C10:0) → Decanoyl-ACP (n-C10:0ACP) + Diphosphate + AMP C10H12N5O7P  (cytosol)

25. 3-oxoacyl-[acyl-carrier-protein] synthase (n-C12:0), EC 2.3.1.86
   Decanoyl-ACP (n-C10:0ACP) + H+ + Malonyl-[acyl-carrier protein] → CO2 + ACP + 3-Oxododecanoyl-[acyl-carrier protein]  (cytosol)

26. 3-oxoacyl-[acyl-carrier-protein] reductase (n-C12:0), EC 1.1.1.100, 2.3.1.-, 2.3.1.85
   3-Oxododecanoyl-[acyl-carrier protein] + H+ + NADPH ⇌ NADP+ + (R)-3-Hydroxydodecanoyl-[acyl-carrier protein]  (cytosol)

27. 3-hydroxyacyl-[acyl-carrier-protein] dehydratase (n-C12:0), EC 2.3.1.-, 2.3.1.85, 2.3.1.86
   (R)-3-Hydroxydodecanoyl-[acyl-carrier protein] → Trans-Dodec-2-enoyl-[acyl-carrier protein] + H2O  (cytosol)

28. Enoyl-[acyl-carrier-protein] reductase (NADH) (n-C12:0), EC 2.3.1.-
   H+ + NADH + Trans-Dodec-2-enoyl-[acyl-carrier protein] → Dodecanoyl-ACP (n-C12:0ACP) + NAD+  (cytosol)

29. Fatty-acyl-ACP hydrolase, EC 3.1.2.21
   Dodecanoyl-ACP (n-C12:0ACP) + H2O → Dodecanoate (n-C12:0) + H+ + ACP  (cytosol)

30. Acyl-[acyl-carrier-protein] synthetase  (n-C8:0), EC 6.2.1.
   ACP + ATP C10H12N5O13P3 + Octanoate (n-C8:0) → Octanoyl-ACP (n-C8:0ACP) + Diphosphate + AMP C10H12N5O7P  (cytosol)

31. 3-oxoacyl-[acyl-carrier-protein] synthase (n-C10:0), EC 2.3.1.86
   H+ + Malonyl-[acyl-carrier protein] + Octanoyl-ACP (n-C8:0ACP) → CO2 + ACP + 3-Oxodecanoyl-[acyl-carrier protein]  (cytosol)

32. 3-oxoacyl-[acyl-carrier-protein] reductase (n-C10:0), EC 1.1.1.100, 2.3.1.-, 2.3.1.85
   3-Oxodecanoyl-[acyl-carrier protein] + H+ + NADPH ⇌ NADP+ + (R)-3-Hydroxydecanoyl-[acyl-carrier protein]  (cytosol)

33. 3-hydroxyacyl-[acyl-carrier-protein] dehydratase (n-C10:0), EC 2.3.1.-, 2.3.1.85, 2.3.1.86
   (R)-3-Hydroxydecanoyl-[acyl-carrier protein] → H2O + Trans-Dec-2-enoyl-[acyl-carrier protein]  (cytosol)

34. Enoyl-[acyl-carrier-protein] reductase (NADPH) (n-C10:0), EC 2.3.1.86
   H+ + NADPH + Trans-Dec-2-enoyl-[acyl-carrier protein] → NADP+ + Decanoyl-ACP (n-C10:0ACP)  (cytosol)

35. Fatty-acyl-ACP hydrolase, EC 3.1.2.21
   Decanoyl-ACP (n-C10:0ACP) + H2O → H+ + ACP + Decanoate (n-C10:0)  (cytosol)

36. Trans-2-decenoyl-ACP isomerase
   Trans-Dec-2-enoyl-[acyl-carrier protein] ⇌ Cis-dec-3-enoyl-[acyl-carrier protein] (n-C10:1)  (cytosol)

37. 3-oxoacyl-[acyl-carrier-protein] synthase (n-C12:1), EC 2.3.1.41
   Cis-dec-3-enoyl-[acyl-carrier protein] (n-C10:1) + H+ + Malonyl-[acyl-carrier protein] → CO2 + ACP + 3-oxo-cis-dodec-5-enoyl-[acyl-carrier protein]  (cytosol)

38. 3-oxoacyl-[acyl-carrier-protein] reductase (n-C12:1), EC 1.1.1.100
   3-oxo-cis-dodec-5-enoyl-[acyl-carrier protein] + H+ + NADPH → NADP+ + (R)-3-hydroxy-cis-dodec-5-enoyl-[acyl-carrier protein]  (cytosol)

39. 3-hydroxyacyl-[acyl-carrier-protein] dehydratase (n-C12:1), EC 4.2.1.61
   (R)-3-hydroxy-cis-dodec-5-enoyl-[acyl-carrier protein] → Trans-3-cis-5-dodecenoyl-[acyl-carrier protein] + H2O  (cytosol)

40. Enoyl-[acyl-carrier-protein] reductase (NADH) (n-C12:1), EC 1.3.1.9
   H+ + NADH + Trans-3-cis-5-dodecenoyl-[acyl-carrier protein] → Cis-dodec-5-enoyl-[acyl-carrier protein] (n-C12:1) + NAD+  (cytosol)

41. 3-oxoacyl-[acyl-carrier-protein] synthase (n-C14:1), EC 2.3.1.41
   Cis-dodec-5-enoyl-[acyl-carrier protein] (n-C12:1) + H+ + Malonyl-[acyl-carrier protein] → CO2 + 3-oxo-cis-myristol-7-eoyl-[acyl-carrier protein] + ACP  (cytosol)

42. 3-oxoacyl-[acyl-carrier-protein] reductase (n-C14:1), EC 1.1.1.100
   3-oxo-cis-myristol-7-eoyl-[acyl-carrier protein] + H+ + NADPH → NADP+ + (R)-3-hydroxy-cis-myristol-7-eoyl-[acyl-carrier protein]  (cytosol)

43. 3-hydroxyacyl-[acyl-carrier-protein] dehydratase (n-C14:1), EC 4.2.1.61
   (R)-3-hydroxy-cis-myristol-7-eoyl-[acyl-carrier protein] → H2O + Trans-3-cis-7-myristoleoyl-[acyl-carrier protein]  (cytosol)

44. Enoyl-[acyl-carrier-protein] reductase (NADH) (n-C14:1), EC 1.3.1.9
   H+ + NADH + Trans-3-cis-7-myristoleoyl-[acyl-carrier protein] → Cis-tetradec-7-enoyl-[acyl-carrier protein] (n-C14:1) + NAD+  (cytosol)

45. Enoyl-[acyl-carrier-protein] reductase (NADPH) (n-C14:1), EC 1.3.1.10
   H+ + NADPH + Trans-3-cis-7-myristoleoyl-[acyl-carrier protein] → NADP+ + Cis-tetradec-7-enoyl-[acyl-carrier protein] (n-C14:1)  (cytosol)

46. Enoyl-[acyl-carrier-protein] reductase (NADPH) (n-C12:1), EC 1.3.1.10
   H+ + NADPH + Trans-3-cis-5-dodecenoyl-[acyl-carrier protein] → NADP+ + Cis-dodec-5-enoyl-[acyl-carrier protein] (n-C12:1)  (cytosol)

47. Enoyl-[acyl-carrier-protein] reductase (NADPH) (n-C12:0), EC 2.3.1.86
   H+ + NADPH + Trans-Dodec-2-enoyl-[acyl-carrier protein] → NADP+ + Dodecanoyl-ACP (n-C12:0ACP)  (cytosol)

48. Enoyl-[acyl-carrier-protein] reductase (NADPH) (n-C14:0), EC 2.3.1.86
   H+ + NADPH + Trans-Tetradec-2-enoyl-[acyl-carrier protein] → NADP+ + Myristoyl-ACP (n-C14:0ACP)  (cytosol)

49. Fatty-acyl-ACP hydrolase, EC 3.1.2.14
   H2O + Palmitoyl-ACP (n-C16:0ACP) → H+ + Hexadecanoate (n-C16:0) + ACP  (cytosol)

50. UDP-N-acetylglucosamine:undecaprenylphosphate N-acetylglucosamine -1-phosphate transferase
   UDP-N-acetyl-D-glucosamine + Undecaprenyl phosphate → Undecaprenyl diphospho N-acetyl-glucosamine + UMP C9H11N2O9P  (cytosol)

51. UDP-N-acetyl-D-mannosaminuronic acid transferase, EC 2.4.1.180
   UDP-N-acetyl-D-mannosaminouronate + Undecaprenyl diphospho N-acetyl-glucosamine → H+ + Undecaprenyl-diphospho-N-acetylglucosamine-N-acetylmannosaminuronate + UDP C9H11N2O12P2  (cytosol)

52. DTDP-N-4-acetamido-4,6-dideoxy-D-galactose transferase, EC 2.4.1.325
   DTDP-4-acetamido-4,6-dideoxy-D-galactose + Undecaprenyl-diphospho-N-acetylglucosamine-N-acetylmannosaminuronate → H+ + DTDP C10H13N2O11P2 + Undecaprenyl-diphospho N-acetylglucosamine-N-acetylmannosaminuronate-N-acetamido-4,6-dideoxy-D-galactose  (cytosol)

53. D-alanine-D-alanine ligase (reversible), EC 6.3.2.4
   2 ala-D + ATP C10H12N5O13P3 ⇌ ADP C10H12N5O10P2 + H+ + D-Alanyl-D-alanine + Phosphate  (cytosol)

54. UDP-N-acetylmuramoyl-L-alanyl-D-glutamyl-meso-2,6-diaminopimeloyl-D-alanyl-D-alanine synthetase, EC 6.3.2.10
   D-Alanyl-D-alanine + ATP C10H12N5O13P3 + UDP-N-acetylmuramoyl-L-alanyl-D-gamma-glutamyl-meso-2,6-diaminopimelate → ADP C10H12N5O10P2 + H+ + Phosphate + UDP-N-acetylmuramoyl-L-alanyl-D-glutamyl-meso-2,6-diaminopimeloyl-D-alanyl-D-alanine  (cytosol)

55. Phospho-N-acetylmuramoyl-pentapeptide-transferase (meso-2,6-diaminopimelate), EC 2.7.8.13
   Undecaprenyl phosphate + UDP-N-acetylmuramoyl-L-alanyl-D-glutamyl-meso-2,6-diaminopimeloyl-D-alanyl-D-alanine → Undecaprenyl-diphospho-N-acetylmuramoyl-L-alanyl-D-glutamyl-meso-2,6-diaminopimeloyl-D-alanyl-D-alanine + UMP C9H11N2O9P  (cytosol)

56. UDP-N-acetylglucosamine-N-acetylmuramyl-(pentapeptide)pyrophosphoryl-undecaprenol N-acetylglucosamine transferase, EC 2.4.1.227
   UDP-N-acetyl-D-glucosamine + Undecaprenyl-diphospho-N-acetylmuramoyl-L-alanyl-D-glutamyl-meso-2,6-diaminopimeloyl-D-alanyl-D-alanine → H+ + Undecaprenyl-diphospho-N-acetylmuramoyl-(N-acetylglucosamine)-L-ala-D-glu-meso-2,6-diaminopimeloyl-D-ala-D-ala + UDP C9H11N2O12P2  (cytosol)

57. Enoyl-[acyl-carrier-protein] reductase (NADH) (n-C16:0), EC 1.3.1.9
   H+ + NADH + Trans-Hexadec-2-enoyl-[acyl-carrier protein] → Palmitoyl-ACP (n-C16:0ACP) + NAD+  (cytosol)

58. Enoyl-[acyl-carrier-protein] reductase (NADH) (n-C18:1), EC 1.3.1.9
   H+ + NADH + Trans-3-cis-11-vacceoyl-[acyl-carrier protein] → Cis-octadec-11-enoyl-[acyl-carrier protein] (n-C18:1) + NAD+  (cytosol)

59. Enoyl-[acyl-carrier-protein] reductase (NADPH) (n-C18:1), EC 1.3.1.10
   H+ + NADPH + Trans-3-cis-11-vacceoyl-[acyl-carrier protein] → Cis-octadec-11-enoyl-[acyl-carrier protein] (n-C18:1) + NADP+  (cytosol)

60. Enoyl-[acyl-carrier-protein] reductase (NADPH) (n-C6:0), EC 2.3.1.86
   H+ + NADPH + Trans-Hex-2-enoyl-[acyl-carrier protein] → NADP+ + Hexanoyl-ACP (n-C6:0ACP)  (cytosol)

61. 3-oxoacyl-[acyl-carrier-protein] synthase (n-C8:0), EC 2.3.1.86
   H+ + Hexanoyl-ACP (n-C6:0ACP) + Malonyl-[acyl-carrier protein] → CO2 + ACP + 3-Oxooctanoyl-[acyl-carrier protein]  (cytosol)

62. 3-oxoacyl-[acyl-carrier-protein] reductase (n-C8:0), EC 1.1.1.100, 2.3.1.-, 2.3.1.85
   3-Oxooctanoyl-[acyl-carrier protein] + H+ + NADPH ⇌ NADP+ + (R)-3-Hydroxyoctanoyl-[acyl-carrier protein]  (cytosol)

63. 3-hydroxyacyl-[acyl-carrier-protein] dehydratase (n-C8:0), EC 2.3.1.-, 2.3.1.85, 2.3.1.86
   (R)-3-Hydroxyoctanoyl-[acyl-carrier protein] → H2O + Trans-Oct-2-enoyl-[acyl-carrier protein]  (cytosol)

64. Enoyl-[acyl-carrier-protein] reductase (NADH) (n-C8:0), EC 2.3.1.-
   H+ + NADH + Trans-Oct-2-enoyl-[acyl-carrier protein] → Octanoyl-ACP (n-C8:0ACP) + NAD+  (cytosol)

65. Ethanolamine ammonia-lyase, EC 4.3.1.7
   Ethanolamine → Ammonium + Acetaldehyde  (cytosol)

66. Fatty-acyl-ACP hydrolase, EC 3.1.2.14
   H2O + Cis-hexadec-9-enoyl-[acyl-carrier protein] (n-C16:1) → H+ + Hexadecenoate (n-C16:1) + ACP  (cytosol)

67. Fatty-acid-CoA thioesterase (octadecenoate)
   H2O + Octadecenoyl-CoA (n-C18:1CoA) → H+ + Octadecenoate (n-C18:1) + CoA  (cytosol)

68. Fatty-acid-CoA ligase (decanoate transport via vectoral Co-A coupling)
   ATP C10H12N5O13P3 [cytosol] + CoA [cytosol] + Decanoate (n-C10:0) [periplasm] + H+ [periplasm] → H+ [cytosol] + Decanoyl-CoA (n-C10:0CoA) [cytosol] + Diphosphate [cytosol] + AMP C10H12N5O7P [cytosol]

69. Fatty-acid-CoA thioesterase (decanoate), EC 3.1.2.2
   Decanoyl-CoA (n-C10:0CoA) + H2O → H+ + CoA + Decanoate (n-C10:0)  (cytosol)

70. Fatty-acid-CoA ligase (dodecanoate transport via vectoral Co-A coupling)
   ATP C10H12N5O13P3 [cytosol] + CoA [cytosol] + Dodecanoate (n-C12:0) [periplasm] + H+ [periplasm] → H+ [cytosol] + Diphosphate [cytosol] + AMP C10H12N5O7P [cytosol] + Dodecanoyl-CoA (n-C12:0CoA) [cytosol]

71. Fatty-acid-CoA thioesterase (dodecanoate), EC 3.1.2.2
   Dodecanoyl-CoA (n-C12:0CoA) + H2O → Dodecanoate (n-C12:0) + H+ + CoA  (cytosol)

72. Fatty-acid-CoA ligase (tetradecanoate transport via vectoral Co-A coupling)
   ATP C10H12N5O13P3 [cytosol] + CoA [cytosol] + H+ [periplasm] + Tetradecanoate (n-C14:0) [periplasm] → H+ [cytosol] + Tetradecanoyl-CoA (n-C14:0CoA) [cytosol] + Diphosphate [cytosol] + AMP C10H12N5O7P [cytosol]

73. Fatty-acid-CoA thioesterase (tetradecanoate), EC 3.1.2.2
   H2O + Tetradecanoyl-CoA (n-C14:0CoA) → H+ + Tetradecanoate (n-C14:0) + CoA  (cytosol)

74. Fatty-acid-CoA ligase (tetradecenoate transport via vectoral Co-A coupling)
   ATP C10H12N5O13P3 [cytosol] + CoA [cytosol] + H+ [periplasm] + Tetradecenoate (n-C14:1) [periplasm] → Tetradecenoyl-CoA (n-C14:1CoA) [cytosol] + H+ [cytosol] + Diphosphate [cytosol] + AMP C10H12N5O7P [cytosol]

75. Fatty-acid-CoA ligase (hexadecenoate transport via vectoral Co-A coupling)
   ATP C10H12N5O13P3 [cytosol] + CoA [cytosol] + H+ [periplasm] + Hexadecenoate (n-C16:1) [periplasm] → H+ [cytosol] + Hexadecenoyl-CoA (n-C16:1CoA) [cytosol] + Diphosphate [cytosol] + AMP C10H12N5O7P [cytosol]

76. Fatty-acid-CoA thioesterase (hexadecenoate)
   H2O + Hexadecenoyl-CoA (n-C16:1CoA) → H+ + Hexadecenoate (n-C16:1) + CoA  (cytosol)

77. Fatty-acid-CoA ligase (octadecanoate transport via vectoral Co-A coupling)
   ATP C10H12N5O13P3 [cytosol] + CoA [cytosol] + H+ [periplasm] + Octadecanoate (n-C18:0) [periplasm] → Stearoyl-CoA (n-C18:0CoA) [cytosol] + H+ [cytosol] + Diphosphate [cytosol] + AMP C10H12N5O7P [cytosol]

78. Fatty-acid-CoA thioesterase (octadecanoate), EC 3.1.2.2
   H2O + Stearoyl-CoA (n-C18:0CoA) → H+ + Octadecanoate (n-C18:0) + CoA  (cytosol)

79. Fatty-acid-CoA ligase (hexanoate transport via vectoral Co-A coupling)
   ATP C10H12N5O13P3 [cytosol] + CoA [cytosol] + H+ [periplasm] + Hexanoate (n-C6:0) [periplasm] → H+ [cytosol] + Hexanoyl-CoA (n-C6:0CoA) [cytosol] + Diphosphate [cytosol] + AMP C10H12N5O7P [cytosol]

80. Fatty-acid-CoA thioesterase (hexanoate)
   H2O + Hexanoyl-CoA (n-C6:0CoA) → Hexanoate (n-C6:0) + H+ + CoA  (cytosol)

81. Fatty-acid-CoA ligase (octanoate transport via vectoral Co-A coupling)
   ATP C10H12N5O13P3 [cytosol] + CoA [cytosol] + H+ [periplasm] + Octanoate (n-C8:0) [periplasm] → Octanoyl-CoA (n-C8:0CoA) [cytosol] + H+ [cytosol] + Diphosphate [cytosol] + AMP C10H12N5O7P [cytosol]

82. Fatty-acid-CoA thioesterase (octanoate)
   H2O + Octanoyl-CoA (n-C8:0CoA) → H+ + Octanoate (n-C8:0) + CoA  (cytosol)

83. Glucosamine-1-phosphate N-acetyltransferase, EC 2.3.1.157, 2.3.1.4
   Acetyl-CoA + D-Glucosamine 1-phosphate → H+ + N-Acetyl-D-glucosamine 1-phosphate + CoA  (cytosol)

84. Glucose-1-phosphate thymidylyltransferase, EC 2.7.7.24
   DTTP C10H13N2O14P3 + D-Glucose 1-phosphate + H+ → DTDPglucose + Diphosphate  (cytosol)

85. DTDPglucose 4,6-dehydratase, EC 4.2.1.46
   DTDPglucose → H2O + DTDP-4-dehydro-6-deoxy-D-glucose  (cytosol)

86. DTDP-4-amino-4,6-dideoxy-D-glucose transaminase, EC 2.6.1.59
   DTDP-4-dehydro-6-deoxy-D-glucose + glu-L → 2-Oxoglutarate + DTDP-4-amino-4,6-dideoxy-D-galactose  (cytosol)

87. DTDP-4-amino-4,6-dideoxy-D-glucose acetyltransferase, EC 2.3.1.210
   Acetyl-CoA + DTDP-4-amino-4,6-dideoxy-D-galactose → H+ + CoA + DTDP-4-acetamido-4,6-dideoxy-D-galactose  (cytosol)

88. UTP-glucose-1-phosphate uridylyltransferase (irreversible), EC 2.7.7.64, 2.7.7.9
   D-Glucose 1-phosphate + H+ + UTP C9H11N2O15P3 → UDPglucose + Diphosphate  (cytosol)

89. UDPglucose 6-dehydrogenase, EC 1.1.1.22
   H2O + 2 NAD+ + UDPglucose → 3 H+ + UDP-D-glucuronate + 2 NADH  (cytosol)

90. GDP-4-dehydro-6-deoxy-D-mannose epimerase, EC 5
   GDP-4-dehydro-6-deoxy-D-mannose → GDP-4-oxo-L-fucose  (cytosol)

91. GDP-4-oxo-L-fucose reductase, EC 1.1.1.271
   GDP-4-oxo-L-fucose + H+ + NADPH → NADP+ + GDP-L-fucose  (cytosol)

92. Glutamine-fructose-6-phosphate transaminase, EC 2.6.1.16
   D-Fructose 6-phosphate + gln-L → glu-L + D-Glucosamine 6-phosphate  (cytosol)

93. Phosphoglucosamine mutase, EC 5.4.2.10
   D-Glucosamine 1-phosphate ⇌ D-Glucosamine 6-phosphate  (cytosol)

94. Glutamate racemase, EC 5.1.1.3
   glu-D ⇌ glu-L  (cytosol)

95. Mannose-1-phosphate guanylyltransferase (GDP), EC 2.7.7.22
   GDP C10H12N5O11P2 + H+ + D-Mannose 1-phosphate → Phosphate + GDP-D-mannose  (cytosol)

96. GDP-mannose mannosyl hydrolase
   GDP-D-mannose + H2O → H+ + D-Mannose + GDP C10H12N5O11P2  (cytosol)

97. Myo-inositol 1-phosphatase, EC 3.1.3.25
   H2O + mi1p-D → Myo-Inositol + Phosphate  (cytosol)

98. DTDP-4-dehydrorhamnose reductase, EC 1.1.1.133
   DTDP-4-dehydro-6-deoxy-L-mannose + H+ + NADPH → NADP+ + DTDP-L-rhamnose  (cytosol)

99. UDP-N-acetylmuramoyl-L-alanyl-D-glutamyl-meso-2,6-diaminopimelate synthetase, EC 6.3.2.13
   Meso-2,6-Diaminoheptanedioate + ATP C10H12N5O13P3 + UDP-N-acetylmuramoyl-L-alanyl-D-glutamate → ADP C10H12N5O10P2 + H+ + UDP-N-acetylmuramoyl-L-alanyl-D-gamma-glutamyl-meso-2,6-diaminopimelate + Phosphate  (cytosol)

100. UDP-N-acetylglucosamine 2-epimerase, EC 5.1.3.14
   UDP-N-acetyl-D-glucosamine ⇌ UDP-N-acetyl-D-mannosamine  (cytosol)

101. UDP-N-acetyl-D-mannosamine oxidoreductase, EC 1.1.1.336
   H2O + 2 NAD+ + UDP-N-acetyl-D-mannosamine → 3 H+ + UDP-N-acetyl-D-mannosaminouronate + 2 NADH  (cytosol)

102. UDP-N-acetylglucosamine 1-carboxyvinyltransferase, EC 2.5.1.7
   Phosphoenolpyruvate + UDP-N-acetyl-D-glucosamine → UDP-N-acetyl-3-O-(1-carboxyvinyl)-D-glucosamine + Phosphate  (cytosol)

103. UDP-N-acetylenolpyruvoylglucosamine reductase, EC 1.3.1.98
   H+ + NADPH + UDP-N-acetyl-3-O-(1-carboxyvinyl)-D-glucosamine → NADP+ + UDP-N-acetylmuramate  (cytosol)

104. Undecaprenyl-diphosphatase (periplasm)
   H2O + Undecaprenyl diphosphate → Phosphate + Undecaprenyl phosphate + H+  (periplasm)

105. UDPgalactopyranose mutase, EC 5.4.99.9
   UDPgalactose → UDP-D-galacto-1,4-furanose  (cytosol)